Recon2.v04 (opencobra/cobratoolbox): Transport, extracellular (part 4 of 10)
Organism: Homo sapiens
1550 reactions and 255 genes.

reaction | equation | compartment | EC | gene rule | PMID
SERGLNNaEx: L-serine/L-glutamine Na-dependent exchange (Ser-L in) | Sodium [extracellular space] + L-glutamine [cytosol] + L-serine [extracellular space] -> Sodium [cytosol] + L-glutamine [extracellular space] + L-serine [cytosol] | several | - | SLC1A5 | 14530974
GLNTHRNaEx: L-threonine/L-glutamine Na-dependent exchange (Gln-L in) | Sodium [extracellular space] + L-glutamine [extracellular space] + L-threonine [cytosol] -> Sodium [cytosol] + L-glutamine [cytosol] + L-threonine [extracellular space] | several | - | SLC1A5 | 14530974
THRGLNexR: L-threonine/glycine reversible exchange | L-glutamine [cytosol] + L-threonine [extracellular space] <-> L-glutamine [extracellular space] + L-threonine [cytosol] | several | - | (SLC7A10) and (SLC3A2) | 10734121, 10863037, 14770310
r1573: Amino Acid-Polyamine-Organocation (APC) TCDB:2.A.3.8.1 | L-glutamine [extracellular space] + L-methionine [cytosol] <-> L-glutamine [cytosol] + L-methionine [extracellular space] | several | - | SLC7A5 | 14770309, 14770310
THRGLNNaEx: L-threonine/L-glutamine Na-dependent exchange (Thr-L in) | Sodium [extracellular space] + L-glutamine [cytosol] + L-threonine [extracellular space] -> Sodium [cytosol] + L-glutamine [extracellular space] + L-threonine [cytosol] | several | - | SLC1A5 | 14530974
r1574: Amino Acid-Polyamine-Organocation (APC) TCDB:2.A.3.8.1 | L-glutamine [extracellular space] + L-tryptophan [cytosol] <-> L-glutamine [cytosol] + L-tryptophan [extracellular space] | several | - | SLC7A5 | 14770309, 14770310
r1575: Amino Acid-Polyamine-Organocation (APC) TCDB:2.A.3.8.1 | L-glutamine [extracellular space] + L-phenylalanine [cytosol] <-> L-glutamine [cytosol] + L-phenylalanine [extracellular space] | several | - | SLC7A5 | 14770309, 14770310
r1576: Amino Acid-Polyamine-Organocation (APC) TCDB:2.A.3.8.1 | L-glutamine [extracellular space] + L-tyrosine [cytosol] <-> L-glutamine [cytosol] + L-tyrosine [extracellular space] | several | - | SLC7A5 | 14770309, 14770310
r1578: Amino Acid-Polyamine-Organocation (APC) TCDB:2.A.3.8.1 | L-glutamine [extracellular space] + L-leucine [cytosol] <-> L-glutamine [cytosol] + L-leucine [extracellular space] | several | - | SLC7A5 | 14770309, 14770310
r1579: Amino Acid-Polyamine-Organocation (APC) TCDB:2.A.3.8.1 | L-glutamine [extracellular space] + L-proline [cytosol] <-> L-glutamine [cytosol] + L-proline [extracellular space] | several | - | SLC7A5 | 14770309, 14770310
r1581: Amino Acid-Polyamine-Organocation (APC) TCDB:2.A.3.8.1 | L-glutamine [extracellular space] + L-valine [cytosol] <-> L-glutamine [cytosol] + L-valine [extracellular space] | several | - | SLC7A5 | 14770309, 14770310
r1583: Amino Acid-Polyamine-Organocation (APC) TCDB:2.A.3.8.1 | L-glutamine [extracellular space] + L-homoserine [cytosol] <-> L-glutamine [cytosol] + L-homoserine [extracellular space] | several | - | SLC7A5 | 14770309, 14770310
r1584: Amino Acid-Polyamine-Organocation (APC) TCDB:2.A.3.8.1 | L-glutamine [extracellular space] + L-isoleucine [cytosol] <-> L-glutamine [cytosol] + L-isoleucine [extracellular space] | several | - | SLC7A5 | 14770309, 14770310
r1673: Y+LAT2 Utilized transport | Sodium [extracellular space] + L-glutamine [cytosol] + Glycine [extracellular space] -> Sodium [cytosol] + L-glutamine [extracellular space] + Glycine [cytosol] | several | - | SLC7A6 | 14770309, 14770310
r1705: Y+LAT2 Utilized transport | Sodium [extracellular space] + L-glutamine [extracellular space] + L-methionine [cytosol] -> Sodium [cytosol] + L-glutamine [cytosol] + L-methionine [extracellular space] | several | - | SLC7A6 | 14770309, 14770310
r1734: Y+LAT2 Utilized transport | Sodium [extracellular space] + L-glutamine [cytosol] + L-methionine [extracellular space] -> Sodium [cytosol] + L-glutamine [extracellular space] + L-methionine [cytosol] | several | - | SLC7A6 | 14770309, 14770310
r1706: Y+LAT2 Utilized transport | Sodium [extracellular space] + L-glutamine [extracellular space] + L-tryptophan [cytosol] -> Sodium [cytosol] + L-glutamine [cytosol] + L-tryptophan [extracellular space] | several | - | SLC7A6 | 14770309, 14770310
r1749: Y+LAT2 Utilized transport | Sodium [extracellular space] + L-glutamine [cytosol] + L-tryptophan [extracellular space] -> Sodium [cytosol] + L-glutamine [extracellular space] + L-tryptophan [cytosol] | several | - | SLC7A6 | 14770309, 14770310
r1707: Y+LAT2 Utilized transport | Sodium [extracellular space] + L-glutamine [extracellular space] + L-phenylalanine [cytosol] -> Sodium [cytosol] + L-glutamine [cytosol] + L-phenylalanine [extracellular space] | several | - | SLC7A6 | 14770309, 14770310
r1764: Y+LAT2 Utilized transport | Sodium [extracellular space] + L-glutamine [cytosol] + L-phenylalanine [extracellular space] -> Sodium [cytosol] + L-glutamine [extracellular space] + L-phenylalanine [cytosol] | several | - | SLC7A6 | 14770309, 14770310
r1708: Y+LAT2 Utilized transport | Sodium [extracellular space] + L-glutamine [extracellular space] + L-tyrosine [cytosol] -> Sodium [cytosol] + L-glutamine [cytosol] + L-tyrosine [extracellular space] | several | - | SLC7A6 | 14770309, 14770310
r1779: Y+LAT2 Utilized transport | Sodium [extracellular space] + L-glutamine [cytosol] + L-tyrosine [extracellular space] -> Sodium [cytosol] + L-glutamine [extracellular space] + L-tyrosine [cytosol] | several | - | SLC7A6 | 14770309, 14770310
r1710: Y+LAT2 Utilized transport | Sodium [extracellular space] + L-glutamine [extracellular space] + L-leucine [cytosol] -> Sodium [cytosol] + L-glutamine [cytosol] + L-leucine [extracellular space] | several | - | SLC7A6 | 14770309, 14770310
r1809: Y+LAT2 Utilized transport | Sodium [extracellular space] + L-glutamine [cytosol] + L-leucine [extracellular space] -> Sodium [cytosol] + L-glutamine [extracellular space] + L-leucine [cytosol] | several | - | SLC7A6 | 14770309, 14770310
r1711: Y+LAT2 Utilized transport | Sodium [extracellular space] + L-glutamine [extracellular space] + L-proline [cytosol] -> Sodium [cytosol] + L-glutamine [cytosol] + L-proline [extracellular space] | several | - | SLC7A6 | 14770309, 14770310
r1824: Y+LAT2 Utilized transport | Sodium [extracellular space] + L-glutamine [cytosol] + L-proline [extracellular space] -> Sodium [cytosol] + L-glutamine [extracellular space] + L-proline [cytosol] | several | - | SLC7A6 | 14770309, 14770310
r1713: Y+LAT2 Utilized transport | Sodium [extracellular space] + L-glutamine [extracellular space] + L-valine [cytosol] -> Sodium [cytosol] + L-glutamine [cytosol] + L-valine [extracellular space] | several | - | SLC7A6 | 14770309, 14770310
r1854: Y+LAT2 Utilized transport | Sodium [extracellular space] + L-glutamine [cytosol] + L-valine [extracellular space] -> Sodium [cytosol] + L-glutamine [extracellular space] + L-valine [cytosol] | several | - | SLC7A6 | 14770309, 14770310
r1715: Y+LAT2 Utilized transport | Sodium [extracellular space] + L-glutamine [extracellular space] + L-homoserine [cytosol] -> Sodium [cytosol] + L-glutamine [cytosol] + L-homoserine [extracellular space] | several | - | SLC7A6 | 14770309, 14770310
r1884: Y+LAT2 Utilized transport | Sodium [extracellular space] + L-glutamine [cytosol] + L-homoserine [extracellular space] -> Sodium [cytosol] + L-glutamine [extracellular space] + L-homoserine [cytosol] | several | - | SLC7A6 | 14770309, 14770310
r1716: Y+LAT2 Utilized transport | Sodium [extracellular space] + L-glutamine [extracellular space] + L-isoleucine [cytosol] -> Sodium [cytosol] + L-glutamine [cytosol] + L-isoleucine [extracellular space] | several | - | SLC7A6 | 14770309, 14770310
r1899: Y+LAT2 Utilized transport | Sodium [extracellular space] + L-glutamine [cytosol] + L-isoleucine [extracellular space] -> Sodium [cytosol] + L-glutamine [extracellular space] + L-isoleucine [cytosol] | several | - | SLC7A6 | 14770309, 14770310
r1922: Y+LAT2 Utilized transport | Sodium [extracellular space] + L-glutamine [extracellular space] + L-lysinium(1+) [cytosol] -> Sodium [cytosol] + L-glutamine [cytosol] + L-lysinium(1+) [extracellular space] | several | - | SLC7A6 | 14770309, 14770310
r1994: Amino Acid-Polyamine-Organocation (APC) TCDB:2.A.3.8.15 | L-glutamine [cytosol] + L-lysinium(1+) [extracellular space] -> L-glutamine [extracellular space] + L-lysinium(1+) [cytosol] | several | - | SLC7A9 | 14770309, 14770310
r1924: Y+LAT2 Utilized transport | Sodium [extracellular space] + Ornithine [cytosol] + L-glutamine [extracellular space] -> Sodium [cytosol] + L-glutamine [cytosol] + Ornithine [extracellular space] | several | - | SLC7A6 | 14770309, 14770310
r2026: Amino Acid-Polyamine-Organocation (APC) TCDB:2.A.3.8.15 | L-glutamine [cytosol] + Ornithine [extracellular space] -> Ornithine [cytosol] + L-glutamine [extracellular space] | several | - | SLC7A9 | 14770309, 14770310
r1925: Y+LAT2 Utilized transport | Sodium [extracellular space] + L-glutamine [extracellular space] + L-histidine [cytosol] -> Sodium [cytosol] + L-glutamine [cytosol] + L-histidine [extracellular space] | several | - | SLC7A6 | 14770309, 14770310
r2042: Amino Acid-Polyamine-Organocation (APC) TCDB:2.A.3.8.15 | L-glutamine [cytosol] + L-histidine [extracellular space] -> L-glutamine [extracellular space] + L-histidine [cytosol] | several | - | SLC7A9 | 14770309, 14770310
r2525: Major Facilitator(MFS) TCDB:2.A.1.44.1 | L-glutamine [extracellular space] <-> L-glutamine [cytosol] | several | - | SLC43A1 | 10049700, 10574970, 11389679, 11557028, 11564694, 12824232, 12930836, 14574404, 16288981, 911815
GLNATB0tc: Transport of L-Glutamine into the intestinal cells by ATB0 transporter | 2 Sodium [extracellular space] + L-glutamine [extracellular space] + Chloride [extracellular space] -> 2 Sodium [cytosol] + L-glutamine [cytosol] + Chloride [cytosol] | several | - | SLC6A14 | 18195088
r1915: Y+LAT2 Utilized transport | Sodium [extracellular space] + Glycine [extracellular space] + L-histidine [cytosol] -> Sodium [cytosol] + Glycine [cytosol] + L-histidine [extracellular space] | several | - | SLC7A6 | 14770309, 14770310
r1717: Y+LAT2 Utilized transport | Sodium [extracellular space] + Glycine [cytosol] + L-serine [extracellular space] -> Sodium [cytosol] + Glycine [extracellular space] + L-serine [cytosol] | several | - | SLC7A6 | 14770309, 14770310
r1674: Y+LAT2 Utilized transport | Sodium [extracellular space] + Glycine [extracellular space] + L-serine [cytosol] -> Sodium [cytosol] + Glycine [cytosol] + L-serine [extracellular space] | several | - | SLC7A6 | 14770309, 14770310
r1732: Y+LAT2 Utilized transport | Sodium [extracellular space] + Glycine [cytosol] + L-methionine [extracellular space] -> Sodium [cytosol] + Glycine [extracellular space] + L-methionine [cytosol] | several | - | SLC7A6 | 14770309, 14770310
r1675: Y+LAT2 Utilized transport | Sodium [extracellular space] + Glycine [extracellular space] + L-methionine [cytosol] -> Sodium [cytosol] + Glycine [cytosol] + L-methionine [extracellular space] | several | - | SLC7A6 | 14770309, 14770310
r1747: Y+LAT2 Utilized transport | Sodium [extracellular space] + Glycine [cytosol] + L-tryptophan [extracellular space] -> Sodium [cytosol] + Glycine [extracellular space] + L-tryptophan [cytosol] | several | - | SLC7A6 | 14770309, 14770310
r1676: Y+LAT2 Utilized transport | Sodium [extracellular space] + Glycine [extracellular space] + L-tryptophan [cytosol] -> Sodium [cytosol] + Glycine [cytosol] + L-tryptophan [extracellular space] | several | - | SLC7A6 | 14770309, 14770310
r1762: Y+LAT2 Utilized transport | Sodium [extracellular space] + Glycine [cytosol] + L-phenylalanine [extracellular space] -> Sodium [cytosol] + Glycine [extracellular space] + L-phenylalanine [cytosol] | several | - | SLC7A6 | 14770309, 14770310
r1677: Y+LAT2 Utilized transport | Sodium [extracellular space] + Glycine [extracellular space] + L-phenylalanine [cytosol] -> Sodium [cytosol] + Glycine [cytosol] + L-phenylalanine [extracellular space] | several | - | SLC7A6 | 14770309, 14770310
r1777: Y+LAT2 Utilized transport | Sodium [extracellular space] + Glycine [cytosol] + L-tyrosine [extracellular space] -> Sodium [cytosol] + Glycine [extracellular space] + L-tyrosine [cytosol] | several | - | SLC7A6 | 14770309, 14770310
r1678: Y+LAT2 Utilized transport | Sodium [extracellular space] + Glycine [extracellular space] + L-tyrosine [cytosol] -> Sodium [cytosol] + Glycine [cytosol] + L-tyrosine [extracellular space] | several | - | SLC7A6 | 14770309, 14770310
r1807: Y+LAT2 Utilized transport | Sodium [extracellular space] + Glycine [cytosol] + L-leucine [extracellular space] -> Sodium [cytosol] + Glycine [extracellular space] + L-leucine [cytosol] | several | - | SLC7A6 | 14770309, 14770310
r1680: Y+LAT2 Utilized transport | Sodium [extracellular space] + Glycine [extracellular space] + L-leucine [cytosol] -> Sodium [cytosol] + Glycine [cytosol] + L-leucine [extracellular space] | several | - | SLC7A6 | 14770309, 14770310
r1822: Y+LAT2 Utilized transport | Sodium [extracellular space] + Glycine [cytosol] + L-proline [extracellular space] -> Sodium [cytosol] + Glycine [extracellular space] + L-proline [cytosol] | several | - | SLC7A6 | 14770309, 14770310
r1681: Y+LAT2 Utilized transport | Sodium [extracellular space] + Glycine [extracellular space] + L-proline [cytosol] -> Sodium [cytosol] + Glycine [cytosol] + L-proline [extracellular space] | several | - | SLC7A6 | 14770309, 14770310
r1852: Y+LAT2 Utilized transport | Sodium [extracellular space] + Glycine [cytosol] + L-valine [extracellular space] -> Sodium [cytosol] + Glycine [extracellular space] + L-valine [cytosol] | several | - | SLC7A6 | 14770309, 14770310
r1683: Y+LAT2 Utilized transport | Sodium [extracellular space] + Glycine [extracellular space] + L-valine [cytosol] -> Sodium [cytosol] + Glycine [cytosol] + L-valine [extracellular space] | several | - | SLC7A6 | 14770309, 14770310
r1867: Y+LAT2 Utilized transport | Sodium [extracellular space] + Glycine [cytosol] + L-threonine [extracellular space] -> Sodium [cytosol] + Glycine [extracellular space] + L-threonine [cytosol] | several | - | SLC7A6 | 14770309, 14770310
r1684: Y+LAT2 Utilized transport | Sodium [extracellular space] + Glycine [extracellular space] + L-threonine [cytosol] -> Sodium [cytosol] + Glycine [cytosol] + L-threonine [extracellular space] | several | - | SLC7A6 | 14770309, 14770310
r1882: Y+LAT2 Utilized transport | Sodium [extracellular space] + Glycine [cytosol] + L-homoserine [extracellular space] -> Sodium [cytosol] + Glycine [extracellular space] + L-homoserine [cytosol] | several | - | SLC7A6 | 14770309, 14770310
r1685: Y+LAT2 Utilized transport | Sodium [extracellular space] + Glycine [extracellular space] + L-homoserine [cytosol] -> Sodium [cytosol] + Glycine [cytosol] + L-homoserine [extracellular space] | several | - | SLC7A6 | 14770309, 14770310
r1897: Y+LAT2 Utilized transport | Sodium [extracellular space] + Glycine [cytosol] + L-isoleucine [extracellular space] -> Sodium [cytosol] + Glycine [extracellular space] + L-isoleucine [cytosol] | several | - | SLC7A6 | 14770309, 14770310
r1686: Y+LAT2 Utilized transport | Sodium [extracellular space] + Glycine [extracellular space] + L-isoleucine [cytosol] -> Sodium [cytosol] + Glycine [cytosol] + L-isoleucine [extracellular space] | several | - | SLC7A6 | 14770309, 14770310
r1992: Amino Acid-Polyamine-Organocation (APC) TCDB:2.A.3.8.15 | Glycine [cytosol] + L-lysinium(1+) [extracellular space] -> Glycine [extracellular space] + L-lysinium(1+) [cytosol] | several | - | SLC7A9 | 14770309, 14770310
r1912: Y+LAT2 Utilized transport | Sodium [extracellular space] + Glycine [extracellular space] + L-lysinium(1+) [cytosol] -> Sodium [cytosol] + Glycine [cytosol] + L-lysinium(1+) [extracellular space] | several | - | SLC7A6 | 14770309, 14770310
r2024: Amino Acid-Polyamine-Organocation (APC) TCDB:2.A.3.8.15 | Glycine [cytosol] + Ornithine [extracellular space] -> Ornithine [cytosol] + Glycine [extracellular space] | several | - | SLC7A9 | 14770309, 14770310
r1914: Y+LAT2 Utilized transport | Sodium [extracellular space] + Ornithine [cytosol] + Glycine [extracellular space] -> Sodium [cytosol] + Glycine [cytosol] + Ornithine [extracellular space] | several | - | SLC7A6 | 14770309, 14770310
GLYGLYCNc: hydrolysis of glycylycine for uptake | H2O + Glycyl-glycine <-> 2 Glycine | cytosol | - | CNDP1 or CNDP2 | 6993048, 4919261, 20178671, 12473676
GLYLEUHYDROc: hydrolysis of Glycylleucine in the small intestine for cellular uptake | H2O + Glycylleucine <-> Glycine + L-leucine | cytosol | 3.4.11.2 | DPEP1 or CNDP2 | 4074331, 964683
GLYPROPRO1c: hydrolysis of Prolylglycine in the small intestine for cellular uptake | H2O + Glycylproline <-> Glycine + L-proline | cytosol | 3.4.13.18 | PEPD | 14580160, 2317925, 18340504
GLYSARCNc: Hydrolysis of glycylsarcosine for uptake | H2O + Glycylsarcosine <-> Glycine + Sarcosine | cytosol | - | TPP1 | 6746633, 4778946, 7171621, 3293467
GLYSNAT5tc: transport of Glycine into the cell coupled with co-transport with Sodium and counter transport with proton by SNAT5 transporter. | H+ [cytosol] + Sodium [extracellular space] + Glycine [extracellular space] <-> H+ [extracellular space] + Sodium [cytosol] + Glycine [cytosol] | several | - | SLC38A5 | 12845534, 18195088
PROGLYPRO1c: hydrolysis of glycylproline in the small intestine for cellular uptake | H2O + L-Prolinylglycine <-> Glycine + L-proline | cytosol | - | PEPD | 15552267
LEUGLYHYc: hydrolysis of leucylglycine | H2O + Leucylglycine <-> Glycine + L-leucine | cytosol | 3.4.11.1 | - | -
r1590: Amino Acid-Polyamine-Organocation (APC) TCDB:2.A.3.8.1 | L-serine [extracellular space] + L-leucine [cytosol] <-> L-serine [cytosol] + L-leucine [extracellular space] | several | - | SLC7A5 | 14770309, 14770310
r1611: Amino Acid-Polyamine-Organocation (APC) TCDB:2.A.3.8.1 | L-tryptophan [extracellular space] + L-leucine [cytosol] <-> L-leucine [extracellular space] + L-tryptophan [cytosol] | several | - | SLC7A5 | 14770309, 14770310
r1620: Amino Acid-Polyamine-Organocation (APC) TCDB:2.A.3.8.1 | L-phenylalanine [extracellular space] + L-leucine [cytosol] <-> L-leucine [extracellular space] + L-phenylalanine [cytosol] | several | - | SLC7A5 | 14770309, 14770310
r1628: Amino Acid-Polyamine-Organocation (APC) TCDB:2.A.3.8.1 | L-tyrosine [extracellular space] + L-leucine [cytosol] <-> L-leucine [extracellular space] + L-tyrosine [cytosol] | several | - | SLC7A5 | 14770309, 14770310
r1642: Amino Acid-Polyamine-Organocation (APC) TCDB:2.A.3.8.1 | L-leucine [extracellular space] + L-proline [cytosol] <-> L-proline [extracellular space] + L-leucine [cytosol] | several | - | SLC7A5 | 14770309, 14770310
r1644: Amino Acid-Polyamine-Organocation (APC) TCDB:2.A.3.8.1 | L-leucine [extracellular space] + L-valine [cytosol] <-> L-valine [extracellular space] + L-leucine [cytosol] | several | - | SLC7A5 | 14770309, 14770310
r1645: Amino Acid-Polyamine-Organocation (APC) TCDB:2.A.3.8.1 | L-threonine [cytosol] + L-leucine [extracellular space] <-> L-threonine [extracellular space] + L-leucine [cytosol] | several | - | SLC7A5 | 14770309, 14770310
r1646: Amino Acid-Polyamine-Organocation (APC) TCDB:2.A.3.8.1 | L-leucine [extracellular space] + L-homoserine [cytosol] <-> L-homoserine [extracellular space] + L-leucine [cytosol] | several | - | SLC7A5 | 14770309, 14770310
HOMt4: L-homoserine via sodium symport | Sodium [extracellular space] + L-homoserine [extracellular space] -> Sodium [cytosol] + L-homoserine [cytosol] | several | - | (SLC7A1) or (SLC7A3) or (SLC7A2) | 11591158, 11891586, 12049641, 1348489, 14770310, 7534987, 8954799
r1595: Amino Acid-Polyamine-Organocation (APC) TCDB:2.A.3.8.1 | L-serine [extracellular space] + L-homoserine [cytosol] <-> L-serine [cytosol] + L-homoserine [extracellular space] | several | - | SLC7A5 | 14770309, 14770310
r1606: Amino Acid-Polyamine-Organocation (APC) TCDB:2.A.3.8.1 | L-methionine [extracellular space] + L-homoserine [cytosol] <-> L-methionine [cytosol] + L-homoserine [extracellular space] | several | - | SLC7A5 | 14770309, 14770310
r1616: Amino Acid-Polyamine-Organocation (APC) TCDB:2.A.3.8.1 | L-tryptophan [extracellular space] + L-homoserine [cytosol] <-> L-homoserine [extracellular space] + L-tryptophan [cytosol] | several | - | SLC7A5 | 14770309, 14770310
r1625: Amino Acid-Polyamine-Organocation (APC) TCDB:2.A.3.8.1 | L-phenylalanine [extracellular space] + L-homoserine [cytosol] <-> L-homoserine [extracellular space] + L-phenylalanine [cytosol] | several | - | SLC7A5 | 14770309, 14770310
r1633: Amino Acid-Polyamine-Organocation (APC) TCDB:2.A.3.8.1 | L-tyrosine [extracellular space] + L-homoserine [cytosol] <-> L-homoserine [extracellular space] + L-tyrosine [cytosol] | several | - | SLC7A5 | 14770309, 14770310
r1651: Amino Acid-Polyamine-Organocation (APC) TCDB:2.A.3.8.1 | L-proline [extracellular space] + L-homoserine [cytosol] <-> L-homoserine [extracellular space] + L-proline [cytosol] | several | - | SLC7A5 | 14770309, 14770310
r1658: Amino Acid-Polyamine-Organocation (APC) TCDB:2.A.3.8.1 | L-valine [extracellular space] + L-homoserine [cytosol] <-> L-homoserine [extracellular space] + L-valine [cytosol] | several | - | SLC7A5 | 14770309, 14770310
r1660: Amino Acid-Polyamine-Organocation (APC) TCDB:2.A.3.8.1 | L-threonine [extracellular space] + L-homoserine [cytosol] <-> L-threonine [cytosol] + L-homoserine [extracellular space] | several | - | SLC7A5 | 14770309, 14770310
r1662: Amino Acid-Polyamine-Organocation (APC) TCDB:2.A.3.8.1 | L-homoserine [extracellular space] + L-isoleucine [cytosol] <-> L-isoleucine [extracellular space] + L-homoserine [cytosol] | several | - | SLC7A5 | 14770309, 14770310
r1730: Y+LAT2 Utilized transport | Sodium [extracellular space] + L-serine [extracellular space] + L-homoserine [cytosol] -> Sodium [cytosol] + L-serine [cytosol] + L-homoserine [extracellular space] | several | - | SLC7A6 | 14770309, 14770310
r1885: Y+LAT2 Utilized transport | Sodium [extracellular space] + L-serine [cytosol] + L-homoserine [extracellular space] -> Sodium [cytosol] + L-serine [extracellular space] + L-homoserine [cytosol] | several | - | SLC7A6 | 14770309, 14770310
r1745: Y+LAT2 Utilized transport | Sodium [extracellular space] + L-methionine [extracellular space] + L-homoserine [cytosol] -> Sodium [cytosol] + L-methionine [cytosol] + L-homoserine [extracellular space] | several | - | SLC7A6 | 14770309, 14770310
r1886: Y+LAT2 Utilized transport | Sodium [extracellular space] + L-methionine [cytosol] + L-homoserine [extracellular space] -> Sodium [cytosol] + L-methionine [extracellular space] + L-homoserine [cytosol] | several | - | SLC7A6 | 14770309, 14770310
r1760: Y+LAT2 Utilized transport | Sodium [extracellular space] + L-tryptophan [extracellular space] + L-homoserine [cytosol] -> Sodium [cytosol] + L-homoserine [extracellular space] + L-tryptophan [cytosol] | several | - | SLC7A6 | 14770309, 14770310
r1887: Y+LAT2 Utilized transport | Sodium [extracellular space] + L-homoserine [extracellular space] + L-tryptophan [cytosol] -> Sodium [cytosol] + L-tryptophan [extracellular space] + L-homoserine [cytosol] | several | - | SLC7A6 | 14770309, 14770310
r1775: Y+LAT2 Utilized transport | Sodium [extracellular space] + L-phenylalanine [extracellular space] + L-homoserine [cytosol] -> Sodium [cytosol] + L-homoserine [extracellular space] + L-phenylalanine [cytosol] | several | - | SLC7A6 | 14770309, 14770310
r1888: Y+LAT2 Utilized transport | Sodium [extracellular space] + L-homoserine [extracellular space] + L-phenylalanine [cytosol] -> Sodium [cytosol] + L-phenylalanine [extracellular space] + L-homoserine [cytosol] | several | - | SLC7A6 | 14770309, 14770310
r1790: Y+LAT2 Utilized transport | Sodium [extracellular space] + L-tyrosine [extracellular space] + L-homoserine [cytosol] -> Sodium [cytosol] + L-homoserine [extracellular space] + L-tyrosine [cytosol] | several | - | SLC7A6 | 14770309, 14770310
r1889: Y+LAT2 Utilized transport | Sodium [extracellular space] + L-homoserine [extracellular space] + L-tyrosine [cytosol] -> Sodium [cytosol] + L-tyrosine [extracellular space] + L-homoserine [cytosol] | several | - | SLC7A6 | 14770309, 14770310
r1820: Y+LAT2 Utilized transport | Sodium [extracellular space] + L-leucine [extracellular space] + L-homoserine [cytosol] -> Sodium [cytosol] + L-homoserine [extracellular space] + L-leucine [cytosol] | several | - | SLC7A6 | 14770309, 14770310
r1891: Y+LAT2 Utilized transport | Sodium [extracellular space] + L-homoserine [extracellular space] + L-leucine [cytosol] -> Sodium [cytosol] + L-leucine [extracellular space] + L-homoserine [cytosol] | several | - | SLC7A6 | 14770309, 14770310
r1835: Y+LAT2 Utilized transport | Sodium [extracellular space] + L-proline [extracellular space] + L-homoserine [cytosol] -> Sodium [cytosol] + L-homoserine [extracellular space] + L-proline [cytosol] | several | - | SLC7A6 | 14770309, 14770310
r1892: Y+LAT2 Utilized transport | Sodium [extracellular space] + L-homoserine [extracellular space] + L-proline [cytosol] -> Sodium [cytosol] + L-proline [extracellular space] + L-homoserine [cytosol] | several | - | SLC7A6 | 14770309, 14770310
r1865: Y+LAT2 Utilized transport | Sodium [extracellular space] + L-valine [extracellular space] + L-homoserine [cytosol] -> Sodium [cytosol] + L-homoserine [extracellular space] + L-valine [cytosol] | several | - | SLC7A6 | 14770309, 14770310
r1894: Y+LAT2 Utilized transport | Sodium [extracellular space] + L-homoserine [extracellular space] + L-valine [cytosol] -> Sodium [cytosol] + L-valine [extracellular space] + L-homoserine [cytosol] | several | - | SLC7A6 | 14770309, 14770310
r1880: Y+LAT2 Utilized transport | Sodium [extracellular space] + L-threonine [extracellular space] + L-homoserine [cytosol] -> Sodium [cytosol] + L-threonine [cytosol] + L-homoserine [extracellular space] | several | - | SLC7A6 | 14770309, 14770310
r1895: Y+LAT2 Utilized transport | Sodium [extracellular space] + L-threonine [cytosol] + L-homoserine [extracellular space] -> Sodium [cytosol] + L-threonine [extracellular space] + L-homoserine [cytosol] | several | - | SLC7A6 | 14770309, 14770310
r1911: Y+LAT2 Utilized transport | Sodium [extracellular space] + L-isoleucine [extracellular space] + L-homoserine [cytosol] -> Sodium [cytosol] + L-homoserine [extracellular space] + L-isoleucine [cytosol] | several | - | SLC7A6 | 14770309, 14770310
r1896: Y+LAT2 Utilized transport | Sodium [extracellular space] + L-homoserine [extracellular space] + L-isoleucine [cytosol] -> Sodium [cytosol] + L-isoleucine [extracellular space] + L-homoserine [cytosol] | several | - | SLC7A6 | 14770309, 14770310
r2006: Amino Acid-Polyamine-Organocation (APC) TCDB:2.A.3.8.15 | L-lysinium(1+) [extracellular space] + L-homoserine [cytosol] -> L-lysinium(1+) [cytosol] + L-homoserine [extracellular space] | several | - | SLC7A9 | 14770309, 14770310
r1982: Y+LAT2 Utilized transport | Sodium [extracellular space] + L-lysinium(1+) [cytosol] + L-homoserine [extracellular space] -> Sodium [cytosol] + L-lysinium(1+) [extracellular space] + L-homoserine [cytosol] | several | - | SLC7A6 | 14770309, 14770310
r2038: Amino Acid-Polyamine-Organocation (APC) TCDB:2.A.3.8.15 | Ornithine [extracellular space] + L-homoserine [cytosol] -> Ornithine [cytosol] + L-homoserine [extracellular space] | several | - | SLC7A9 | 14770309, 14770310
r1984: Y+LAT2 Utilized transport | Sodium [extracellular space] + Ornithine [cytosol] + L-homoserine [extracellular space] -> Sodium [cytosol] + Ornithine [extracellular space] + L-homoserine [cytosol] | several | - | SLC7A6 | 14770309, 14770310
r2054: Amino Acid-Polyamine-Organocation (APC) TCDB:2.A.3.8.15 | L-histidine [extracellular space] + L-homoserine [cytosol] -> L-homoserine [extracellular space] + L-histidine [cytosol] | several | - | SLC7A9 | 14770309, 14770310
r1930: Y+LAT2 Utilized transport | Sodium [extracellular space] + L-serine [extracellular space] + L-histidine [cytosol] -> Sodium [cytosol] + L-serine [cytosol] + L-histidine [extracellular space] | several | - | SLC7A6 | 14770309, 14770310
r2043: Amino Acid-Polyamine-Organocation (APC) TCDB:2.A.3.8.15 | L-serine [cytosol] + L-histidine [extracellular space] -> L-serine [extracellular space] + L-histidine [cytosol] | several | - | SLC7A9 | 14770309, 14770310
r1935: Y+LAT2 Utilized transport | Sodium [extracellular space] + L-methionine [extracellular space] + L-histidine [cytosol] -> Sodium [cytosol] + L-methionine [cytosol] + L-histidine [extracellular space] | several | - | SLC7A6 | 14770309, 14770310
r2044: Amino Acid-Polyamine-Organocation (APC) TCDB:2.A.3.8.15 | L-methionine [cytosol] + L-histidine [extracellular space] -> L-methionine [extracellular space] + L-histidine [cytosol] | several | - | SLC7A9 | 14770309, 14770310
r1940: Y+LAT2 Utilized transport | Sodium [extracellular space] + L-tryptophan [extracellular space] + L-histidine [cytosol] -> Sodium [cytosol] + L-histidine [extracellular space] + L-tryptophan [cytosol] | several | - | SLC7A6 | 14770309, 14770310
r2045: Amino Acid-Polyamine-Organocation (APC) TCDB:2.A.3.8.15 | L-histidine [extracellular space] + L-tryptophan [cytosol] -> L-tryptophan [extracellular space] + L-histidine [cytosol] | several | - | SLC7A9 | 14770309, 14770310
r1945: Y+LAT2 Utilized transport | Sodium [extracellular space] + L-phenylalanine [extracellular space] + L-histidine [cytosol] -> Sodium [cytosol] + L-histidine [extracellular space] + L-phenylalanine [cytosol] | several | - | SLC7A6 | 14770309, 14770310
r2046: Amino Acid-Polyamine-Organocation (APC) TCDB:2.A.3.8.15 | L-histidine [extracellular space] + L-phenylalanine [cytosol] -> L-phenylalanine [extracellular space] + L-histidine [cytosol] | several | - | SLC7A9 | 14770309, 14770310
r1950: Y+LAT2 Utilized transport | Sodium [extracellular space] + L-tyrosine [extracellular space] + L-histidine [cytosol] -> Sodium [cytosol] + L-histidine [extracellular space] + L-tyrosine [cytosol] | several | - | SLC7A6 | 14770309, 14770310
r2047: Amino Acid-Polyamine-Organocation (APC) TCDB:2.A.3.8.15 | L-histidine [extracellular space] + L-tyrosine [cytosol] -> L-tyrosine [extracellular space] + L-histidine [cytosol] | several | - | SLC7A9 | 14770309, 14770310
r1960: Y+LAT2 Utilized transport | Sodium [extracellular space] + L-leucine [extracellular space] + L-histidine [cytosol] -> Sodium [cytosol] + L-histidine [extracellular space] + L-leucine [cytosol] | several | - | SLC7A6 | 14770309, 14770310
r2049: Amino Acid-Polyamine-Organocation (APC) TCDB:2.A.3.8.15 | L-histidine [extracellular space] + L-leucine [cytosol] -> L-leucine [extracellular space] + L-histidine [cytosol] | several | - | SLC7A9 | 14770309, 14770310
r1965: Y+LAT2 Utilized transport | Sodium [extracellular space] + L-proline [extracellular space] + L-histidine [cytosol] -> Sodium [cytosol] + L-histidine [extracellular space] + L-proline [cytosol] | several | - | SLC7A6 | 14770309, 14770310
r2050: Amino Acid-Polyamine-Organocation (APC) TCDB:2.A.3.8.15 | L-histidine [extracellular space] + L-proline [cytosol] -> L-proline [extracellular space] + L-histidine [cytosol] | several | - | SLC7A9 | 14770309, 14770310
r1975: Y+LAT2 Utilized transport | Sodium [extracellular space] + L-valine [extracellular space] + L-histidine [cytosol] -> Sodium [cytosol] + L-histidine [extracellular space] + L-valine [cytosol] | several | - | SLC7A6 | 14770309, 14770310
r2052: Amino Acid-Polyamine-Organocation (APC) TCDB:2.A.3.8.15 | L-histidine [extracellular space] + L-valine [cytosol] -> L-valine [extracellular space] + L-histidine [cytosol] | several | - | SLC7A9 | 14770309, 14770310
r1980: Y+LAT2 Utilized transport | Sodium [extracellular space] + L-threonine [extracellular space] + L-histidine [cytosol] -> Sodium [cytosol] + L-threonine [cytosol] + L-histidine [extracellular space] | several | - | SLC7A6 | 14770309, 14770310
r2053: Amino Acid-Polyamine-Organocation (APC) TCDB:2.A.3.8.15 | L-threonine [cytosol] + L-histidine [extracellular space] -> L-threonine [extracellular space] + L-histidine [cytosol] | several | - | SLC7A9 | 14770309, 14770310
r1985: Y+LAT2 Utilized transport | Sodium [extracellular space] + L-homoserine [extracellular space] + L-histidine [cytosol] -> Sodium [cytosol] + L-histidine [extracellular space] + L-homoserine [cytosol] | several | - | SLC7A6 | 14770309, 14770310
r2055: Amino Acid-Polyamine-Organocation (APC) TCDB:2.A.3.8.15 | L-histidine [extracellular space] + L-isoleucine [cytosol] -> L-isoleucine [extracellular space] + L-histidine [cytosol] | several | - | SLC7A9 | 14770309, 14770310
r1990: Y+LAT2 Utilized transport | Sodium [extracellular space] + L-isoleucine [extracellular space] + L-histidine [cytosol] -> Sodium [cytosol] + L-histidine [extracellular space] + L-isoleucine [cytosol] | several | - | SLC7A6 | 14770309, 14770310
HISCAT1: Transport of L-Histidine by y+ transporter | L-histidine [cytosol] <-> L-histidine [extracellular space] | several | - | SLC7A1 | 14770310, 12506130, 17494634, 18195088
HISSNAT5tc: Transport of L-Histidine into the cell coupled with co-transport with Sodium and counter transport with proton by SNAT5 transporter. | H+ [cytosol] + Sodium [extracellular space] + L-histidine [extracellular space] <-> H+ [extracellular space] + Sodium [cytosol] + L-histidine [cytosol] | several | - | SLC38A5 | 12845534, 18195088
r1596: Amino Acid-Polyamine-Organocation (APC) TCDB:2.A.3.8.1 | L-serine [extracellular space] + L-isoleucine [cytosol] <-> L-serine [cytosol] + L-isoleucine [extracellular space] | several | - | SLC7A5 | 14770309, 14770310
ILEt4: L-isoleucine transport in via sodium symport | Sodium [extracellular space] + L-isoleucine [extracellular space] -> Sodium [cytosol] + L-isoleucine [cytosol] | several | - | (SLC6A14) or ((SLC6A19) and (CLTRN or ACE2)) | 11133652, 12719981
r1607: Amino Acid-Polyamine-Organocation (APC) TCDB:2.A.3.8.1 | L-methionine [extracellular space] + L-isoleucine [cytosol] <-> L-methionine [cytosol] + L-isoleucine [extracellular space] | several | - | SLC7A5 | 14770309, 14770310
r1617: Amino Acid-Polyamine-Organocation (APC) TCDB:2.A.3.8.1 | L-tryptophan [extracellular space] + L-isoleucine [cytosol] <-> L-isoleucine [extracellular space] + L-tryptophan [cytosol] | several | - | SLC7A5 | 14770309, 14770310
r1626: Amino Acid-Polyamine-Organocation (APC) TCDB:2.A.3.8.1 | L-phenylalanine [extracellular space] + L-isoleucine [cytosol] <-> L-isoleucine [extracellular space] + L-phenylalanine [cytosol] | several | - | SLC7A5 | 14770309, 14770310
r1634: Amino Acid-Polyamine-Organocation (APC) TCDB:2.A.3.8.1 | L-tyrosine [extracellular space] + L-isoleucine [cytosol] <-> L-isoleucine [extracellular space] + L-tyrosine [cytosol] | several | - | SLC7A5 | 14770309, 14770310
r1647: Amino Acid-Polyamine-Organocation (APC) TCDB:2.A.3.8.1 | L-leucine [extracellular space] + L-isoleucine [cytosol] <-> L-isoleucine [extracellular space] + L-leucine [cytosol] | several | - | SLC7A5 | 14770309, 14770310
r1652: Amino Acid-Polyamine-Organocation (APC) TCDB:2.A.3.8.1 | L-proline [extracellular space] + L-isoleucine [cytosol] <-> L-isoleucine [extracellular space] + L-proline [cytosol] | several | - | SLC7A5 | 14770309, 14770310
r1659: Amino Acid-Polyamine-Organocation (APC) TCDB:2.A.3.8.1 | L-valine [extracellular space] + L-isoleucine [cytosol] <-> L-isoleucine [extracellular space] + L-valine [cytosol] | several | - | SLC7A5 | 14770309, 14770310
r1661: Amino Acid-Polyamine-Organocation (APC) TCDB:2.A.3.8.1 | L-threonine [extracellular space] + L-isoleucine [cytosol] <-> L-threonine [cytosol] + L-isoleucine [extracellular space] | several | - | SLC7A5 | 14770309, 14770310
r1900: Y+LAT2 Utilized transport | Sodium [extracellular space] + L-serine [cytosol] + L-isoleucine [extracellular space] -> Sodium [cytosol] + L-serine [extracellular space] + L-isoleucine [cytosol] | several | - | SLC7A6 | 14770309, 14770310
r1731: Y+LAT2 Utilized transport | Sodium [extracellular space] + L-serine [extracellular space] + L-isoleucine [cytosol] -> Sodium [cytosol] + L-serine [cytosol] + L-isoleucine [extracellular space] | several | - | SLC7A6 | 14770309, 14770310
r1901: Y+LAT2 Utilized transport | Sodium [extracellular space] + L-methionine [cytosol] + L-isoleucine [extracellular space] -> Sodium [cytosol] + L-methionine [extracellular space] + L-isoleucine [cytosol] | several | - | SLC7A6 | 14770309, 14770310
r1746: Y+LAT2 Utilized transport | Sodium [extracellular space] + L-methionine [extracellular space] + L-isoleucine [cytosol] -> Sodium [cytosol] + L-methionine [cytosol] + L-isoleucine [extracellular space] | several | - | SLC7A6 | 14770309, 14770310
r1902: Y+LAT2 Utilized transport | Sodium [extracellular space] + L-isoleucine [extracellular space] + L-tryptophan [cytosol] -> Sodium [cytosol] + L-tryptophan [extracellular space] + L-isoleucine [cytosol] | several | - | SLC7A6 | 14770309, 14770310
r1761: Y+LAT2 Utilized transport | Sodium [extracellular space] + L-tryptophan [extracellular space] + L-isoleucine [cytosol] -> Sodium [cytosol] + L-isoleucine [extracellular space] + L-tryptophan [cytosol] | several | - | SLC7A6 | 14770309, 14770310
r1903: Y+LAT2 Utilized transport | Sodium [extracellular space] + L-isoleucine [extracellular space] + L-phenylalanine [cytosol] -> Sodium [cytosol] + L-phenylalanine [extracellular space] + L-isoleucine [cytosol] | several | - | SLC7A6 | 14770309, 14770310
r1776: Y+LAT2 Utilized transport | Sodium [extracellular space] + L-phenylalanine [extracellular space] + L-isoleucine [cytosol] -> Sodium [cytosol] + L-isoleucine [extracellular space] + L-phenylalanine [cytosol] | several | - | SLC7A6 | 14770309, 14770310
r1904: Y+LAT2 Utilized transport | Sodium [extracellular space] + L-isoleucine [extracellular space] + L-tyrosine [cytosol] -> Sodium [cytosol] + L-tyrosine [extracellular space] + L-isoleucine [cytosol] | several | - | SLC7A6 | 14770309, 14770310